S. cerevisiae genome-scale model (behzadk/ParaGEM): Galactose metabolism
Organism: Saccharomyces cerevisiae S288C
15 reactions and 14 genes.

- maltose_C12H22O11 -> 2 alpha-D-glucose_C6H12O6 in the cytoplasm. Probable alpha-glucosidase FSP2 (EC 3.2.1.20), encoded by MAL32 [YBR299W] or IMA1 [YGR287C] or MAL12 [YGR292W] or IMA3 [YIL172C] or IMA5 [YJL216C] or IMA4 [YJL221C].
- 6-O-(alpha-D-Galactopyranosyl)-D-glucopyranose_C12H22O11 -> D-galactose_C6H12O6 + alpha-D-glucose_C6H12O6 in the cytoplasm. Probable alpha-glucosidase FSP2 (EC 3.2.1.20), encoded by IMA4 [YJL221C].
- ATP_C10H16N5O13P3 + D-galactose_C6H12O6 -> ADP_C10H15N5O10P2 + D-galactose 1-phosphate_C6H13O9P in the cytoplasm. Galactokinase (EC 2.7.1.6), encoded by GAL1 [YBR020W].
- D-galactose 1-phosphate_C6H13O9P + UTP_C9H15N2O15P3 <-> UDP-D-galactose_C15H24N2O17P2 + diphosphate_H4O7P2 in the cytoplasm. Galactose-1-phosphate uridylyltransferase (EC 2.7.7.12), encoded by GAL7 [YBR018C].
- UDP-D-galactose_C15H24N2O17P2 <-> UDP-glucose_C15H24N2O17P2 in the cytoplasm. UDP-glucose 4-epimerase (EC 5.1.3.2), encoded by GAL10 [YBR019C] or YHR210C.
- D-galactose 1-phosphate_C6H13O9P + UDP-glucose_C15H24N2O17P2 <-> D-glucose 1-phosphate_C6H13O9P + UDP-D-galactose_C15H24N2O17P2 in the cytoplasm. Galactose-1-phosphate uridylyltransferase (EC 2.7.7.12), encoded by GAL7 [YBR018C].
- D-glucose 1-phosphate_C6H13O9P + UTP_C9H15N2O15P3 <-> UDP-glucose_C15H24N2O17P2 + diphosphate_H4O7P2 in the cytoplasm. UTP--glucose-1-phosphate uridylyltransferase (EC 2.7.7.9), encoded by YHL012W or UGP1 [YKL035W].
- 1-alpha-D-galactosyl-myo-inositol_C12H22O11 <-> D-galactose_C6H12O6 + myo-inositol_C6H12O6 in the cytoplasm. Alpha-galactosidase (EC 3.2.1.22), encoded by YBR184W.
- epimelibiose_C12H22O11 <-> D-galactose_C6H12O6 + alpha-D-mannose_C6H12O6 in the cytoplasm. Alpha-galactosidase (EC 3.2.1.22), encoded by YBR184W.
- 3-O-beta-D-galactosyl-sn-glycerol_C9H18O8 <-> D-galactose_C6H12O6 + glycerol_C3H8O3 in the cytoplasm. Alpha-galactosidase (EC 3.2.1.22), encoded by YBR184W.
- melibiitol_C12H24O11 <-> D-galactose_C6H12O6 + D-sorbitol_C6H14O6 in the cytoplasm. Alpha-galactosidase (EC 3.2.1.22), encoded by YBR184W.
- maltose_C12H22O11 -> 2 D-Glucose in the cytoplasm. alpha-glucosidase, encoded by IMA2 [YOL157C].
- melibiose_C12H22O11 -> D-galactose_C6H12O6 + alpha-D-glucose_C6H12O6 in the cytoplasm. Alpha-galactosidase (EC 3.2.1.22), encoded by YBR184W.
- alpha-D-fucosides_C6H11O5R -> D-galactose_C6H12O6 + alpha-D-glucose_C6H12O6 in the cytoplasm. Alpha-galactosidase (EC 3.2.1.22), encoded by YBR184W. Closed in the default model.
- raffinose_C18H32O16 -> D-galactose_C6H12O6 + sucrose_C12H22O11 in the cytoplasm. Alpha-galactosidase (EC 3.2.1.22), encoded by YBR184W.

Genes: MAL32, IMA1, MAL12, IMA3, IMA5, IMA4, GAL1, GAL10, YHR210C, GAL7, IMA2, YHL012W, UGP1, YBR184W